Path2Models BMID000000142001: Citrate cycle (TCA cycle)
Organism: Vulcanisaeta moutnovskia (strain 768-28)
26 reactions and 51 genes.
The model assigns no subsystems; reactions are grouped by the KEGG pathway of their KEGG reaction, so a group may be only a fragment of its pathway. Arrows are two-way because the pipeline did not curate directions.

reaction | equation | compartment | EC | gene rule | PMID
oxalosuccinate carboxy-lyase (2-oxoglutarate-forming) | H(+) + oxalatosuccinate(3-) ⇌ CO(2) + 2-oxoglutarate | intracellular | 1.1.1.41, 1.1.1.42, 4.1.1.- | VMUT_RS02280 or MetaCyc_GHEG_446_MONOMER | -
2-oxoglutarate:ferredoxin oxidoreductase (decarboxylating) | 2 H(+) + CO(2) + 2 reduced ferredoxin + succinyl-CoA(5-) ⇌ CoA + 2 oxidized ferredoxin + 2-oxoglutarate | intracellular | 1.2.7.3 | VMUT_RS00160 or VMUT_RS00165 or VMUT_RS00170 or VMUT_RS00795 or VMUT_RS00800 or VMUT_RS03300 or VMUT_RS03305 or VMUT_RS03310 or VMUT_RS06385 or VMUT_RS09805 or VMUT_RS04895 | -
Isocitrate:NAD+ oxidoreductase (decarboxylating) | NAD(+) + isocitrate(3-) ⇌ NADH(2-) + CO(2) + 2-oxoglutarate | intracellular | 1.1.1.286, 1.1.1.41 | VMUT_RS02280 | -
R00621 | 2 H(+) + 2-oxoglutarate + Thiamine diphosphate ⇌ CO(2) + 3-Carboxy-1-hydroxypropyl-ThPP | intracellular | 1.2.4.2 | VMUT_RS00160 or VMUT_RS00165 or VMUT_RS00170 or VMUT_RS00795 or VMUT_RS00800 or VMUT_RS03300 or VMUT_RS03305 or VMUT_RS03310 or VMUT_RS04895 or VMUT_RS06385 or VMUT_RS09805 | -
R03316 | [Dihydrolipoyllysine-residue succinyltransferase] S-succinyldihydrolipoyllysine + Thiamine diphosphate ⇌ 3-Carboxy-1-hydroxypropyl-ThPP + Enzyme N6-(lipoyl)lysine | intracellular | 1.2.4.2 | VMUT_RS00160 or VMUT_RS00165 or VMUT_RS00170 or VMUT_RS00795 or VMUT_RS00800 or VMUT_RS03300 or VMUT_RS03305 or VMUT_RS03310 or VMUT_RS04895 or VMUT_RS06385 or VMUT_RS09805 | -
enzyme N6-(dihydrolipoyl)lysine:NAD+ oxidoreductase | H(+) + NADH(2-) + Enzyme N6-(lipoyl)lysine ⇌ dihydrolipoylprotein + NAD(+) | intracellular | 1.8.1.4 | VMUT_RS04895 or VMUT_RS00160 or VMUT_RS00165 or VMUT_RS00170 or VMUT_RS00795 or VMUT_RS00800 or VMUT_RS03300 or VMUT_RS03305 or VMUT_RS03310 or VMUT_RS06385 or VMUT_RS09805 or VMUT_RS01830 or VMUT_RS01835 or VMUT_RS01840 or porB or VMUT_RS02090 or VMUT_RS02095 or VMUT_RS02100 or VMUT_RS02105 or VMUT_RS06200 or VMUT_RS06205 or VMUT_RS06210 | -
succinyl-CoA:enzyme N6-(dihydrolipoyl)lysine S-succinyltransferase | dihydrolipoylprotein + succinyl-CoA(5-) ⇌ CoA + [Dihydrolipoyllysine-residue succinyltransferase] S-succinyldihydrolipoyllysine | intracellular | 2.3.1.61 | VMUT_RS00160 or VMUT_RS00165 or VMUT_RS00170 or VMUT_RS00795 or VMUT_RS00800 or VMUT_RS03300 or VMUT_RS03305 or VMUT_RS03310 or VMUT_RS04895 or VMUT_RS06385 or VMUT_RS09805 | -
acetyl-CoA:enzyme N6-(dihydrolipoyl)lysine S-acetyltransferase | dihydrolipoylprotein + acetyl-CoA(4-) ⇌ CoA + [Dihydrolipoyllysine-residue acetyltransferase] S-acetyldihydrolipoyllysine | intracellular | 2.3.1.12 | VMUT_RS04895 or VMUT_RS01830 or VMUT_RS01835 or VMUT_RS01840 or porB or VMUT_RS02090 or VMUT_RS02095 or VMUT_RS02100 or VMUT_RS02105 or VMUT_RS06200 or VMUT_RS06205 or VMUT_RS06210 | -
R03270 | H(+) + [Dihydrolipoyllysine-residue acetyltransferase] S-acetyldihydrolipoyllysine + Thiamine diphosphate ⇌ 2-Hydroxyethyl-ThPP + Enzyme N6-(lipoyl)lysine | intracellular | 1.2.4.1 | VMUT_RS04895 or VMUT_RS01830 or VMUT_RS01835 or VMUT_RS01840 or porB or VMUT_RS02090 or VMUT_RS02095 or VMUT_RS02100 or VMUT_RS02105 or VMUT_RS06200 or VMUT_RS06205 or VMUT_RS06210 | -
pyruvate:thiamin diphosphate acetaldehydetransferase (decarboxylating) | H(+) + H(+) + pyruvate + Thiamine diphosphate ⇌ CO(2) + 2-Hydroxyethyl-ThPP | intracellular | 1.2.4.1, 2.2.1.6, 4.1.1.1 | VMUT_RS07080 or ilvB or VMUT_RS07855 or VMUT_RS04895 or VMUT_RS01830 or VMUT_RS01835 or VMUT_RS01840 or porB or VMUT_RS02090 or VMUT_RS02095 or VMUT_RS02100 or VMUT_RS02105 or VMUT_RS06200 or VMUT_RS06205 or VMUT_RS06210 | -
GTP:oxaloacetate carboxy-lyase (adding GTP;phosphoenolpyruvate-forming) | H(+) + oxaloacetate + GTP ⇌ CO(2) + GDP(2-) + phosphoenolpyruvate | intracellular | 4.1.1.32 | VMUT_RS08190 or MetaCyc_GHEG_1620_MONOMER | -
ITP:oxaloacetate carboxy-lyase (adding ITP; phosphoenolpyruvate-forming) | H(+) + CO(2) + phosphoenolpyruvate + IDP ⇌ ITP(3-) + oxaloacetate | intracellular | 4.1.1.32, 4.1.1.49 | VMUT_RS08190 | -
Succinate:CoA ligase (IDP-forming) | H(+) + phosphate + IDP + succinyl-CoA(5-) ⇌ CoA + succinate(2-) + ITP(3-) | intracellular | 6.2.1.4 | sucD or sucC | -
Succinate:CoA ligase (ADP-forming) | ADP + phosphate + succinyl-CoA(5-) ⇌ CoA + succinate(2-) + ATP | intracellular | 6.2.1.4, 6.2.1.5 | sucD or sucC | -
Succinate:CoA ligase (GDP-forming) | H(+) + CoA + succinate(2-) + GTP ⇌ GDP(2-) + phosphate + succinyl-CoA(5-) | intracellular | 6.2.1.4 | sucD or sucC | -
Succinate:ubiquinone oxidoreductase | succinate(2-) + Ubiquinone ⇌ Ubiquinol + fumarate(2-) | intracellular | 1.3.5.1 | VMUT_RS01350 or VMUT_RS06865 or VMUT_RS06870 | -
(S)-malate hydro-lyase (fumarate-forming) | H2O + fumarate(2-) ⇌ (S)-malate | intracellular | 4.2.1.2 | VMUT_RS03150 or VMUT_RS03155 | -
(S)-malate:NAD+ oxidoreductase | H(+) + NADH(2-) + oxaloacetate ⇌ NAD(+) + (S)-malate | intracellular | 1.1.1.299, 1.1.1.37, 1.1.1.38 | VMUT_RS01070 | -
acetyl-CoA:oxaloacetate C-acetyltransferase (thioester-hydrolysing) | H2O + acetyl-CoA(4-) + oxaloacetate ⇌ H(+) + CoA + citrate | intracellular | 2.3.3.1, 2.3.3.3, 4.1.3.7 | VMUT_RS01500 or VMUT_RS04605 or MetaCyc_GHEG_289_MONOMER | -
citrate hydro-lyase (cis-aconitate-forming) | H2O + cis-aconitate(3-) ⇌ citrate | intracellular | 4.2.1.3, 4.2.1.4 | acnA or MetaCyc_GHEG_278_MONOMER or MetaCyc_GHEG_2132_MONOMER | -
acetyl-CoA:oxaloacetate C-acetyltransferase [(pro-S)-carboxymethyl-forming, ADP-phosphorylating] | CoA + citrate + ATP ⇌ acetyl-CoA(4-) + oxaloacetate + ADP + phosphate | intracellular | 2.3.3.8, 4.1.3.6 | VMUT_RS01500 or VMUT_RS04605 | -
pyruvate:ferredoxin 2-oxidoreductase (CoA-acetylating) | H(+) + CO(2) + reduced ferredoxin + acetyl-CoA(4-) ⇌ CoA + oxidized ferredoxin + pyruvate | intracellular | 1.2.7.-, 1.2.7.1 | VMUT_RS01830 or VMUT_RS01835 or VMUT_RS01840 or porB or VMUT_RS02090 or VMUT_RS02095 or VMUT_RS02100 or VMUT_RS02105 or VMUT_RS06200 or VMUT_RS06205 or VMUT_RS06210 or VMUT_RS04895 or MetaCyc_GHEG_356_MONOMER or MetaCyc_GHEG_357_MONOMER or MetaCyc_GHEG_358_MONOMER or MetaCyc_GHEG_359_MONOMER or MetaCyc_GHEG_1224_MONOMER or MetaCyc_GHEG_1225_MONOMER or MetaCyc_GHEG_1226_MONOMER or MetaCyc_GHEG_1452_MONOMER | -
Pyruvate:carbon-dioxide ligase (ADP-forming) | pyruvate + ATP + bicarbonate ⇌ H(+) + oxaloacetate + ADP + phosphate | intracellular | 6.4.1.1 | - | -
ATP:oxaloacetate carboxy-lyase (transphosphorylating;phosphoenolpyruvate-forming) | CO(2) + ADP + phosphoenolpyruvate ⇌ ATP + oxaloacetate | intracellular | 4.1.1.49 | VMUT_RS08190 | -
Isocitrate:NADP+ oxidoreductase | H(+) + oxalatosuccinate(3-) + NADPH ⇌ NADP(+) + isocitrate(3-) | intracellular | 1.1.1.42 | VMUT_RS02280 | -
isocitrate hydro-lyase (cis-aconitate-forming) | H2O + cis-aconitate(3-) ⇌ isocitrate(3-) | intracellular | 4.2.1.3 | acnA | -

Genes: VMUT_RS04895, VMUT_RS00160, VMUT_RS00165, VMUT_RS00170, VMUT_RS00795, VMUT_RS00800, VMUT_RS03300, VMUT_RS03305, VMUT_RS03310, VMUT_RS06385, VMUT_RS09805, VMUT_RS01830, VMUT_RS01835, VMUT_RS01840, porB, VMUT_RS02090, VMUT_RS02095, VMUT_RS02100, VMUT_RS02105, VMUT_RS06200, VMUT_RS06205, VMUT_RS06210, VMUT_RS08190, MetaCyc_GHEG_1620_MONOMER, MetaCyc_GHEG_356_MONOMER, MetaCyc_GHEG_357_MONOMER, MetaCyc_GHEG_358_MONOMER, MetaCyc_GHEG_359_MONOMER, MetaCyc_GHEG_1224_MONOMER, MetaCyc_GHEG_1225_MONOMER, MetaCyc_GHEG_1226_MONOMER, MetaCyc_GHEG_1452_MONOMER, sucD, sucC, VMUT_RS02280, MetaCyc_GHEG_446_MONOMER, VMUT_RS03150, VMUT_RS03155, acnA, MetaCyc_GHEG_278_MONOMER, MetaCyc_GHEG_2132_MONOMER, VMUT_RS01500, VMUT_RS04605, MetaCyc_GHEG_289_MONOMER, VMUT_RS01070, VMUT_RS07080, ilvB, VMUT_RS07855, VMUT_RS01350, VMUT_RS06865, VMUT_RS06870